One subsystem of AGORA2 Enterococcus faecalis B1874, a genome-scale metabolic model of Enterococcus faecalis B1874, version 2.01: 7 reactions and 9 genes.

reaction | equation | compartment | EC | gene rule | PMID
L-arabinitol:NADP oxidoreductase | L-arabinitol + NADP+ <=> L-arabinose + H+ + NADPH | cytosol | 1.1.1.21 | S9O_RS07195 or S9O_RS09695 | -
D-mannonate hydrolyase | D-Mannonate => 2-Dehydro-3-deoxy-D-gluconate + H2O | cytosol | 4.2.1.8 | S9O_RS19125 | -
2-dehydro-3-deoxygluconokinase | 2-Dehydro-3-deoxy-D-gluconate + ATP => 2-Dehydro-3-deoxy-D-gluconate 6-phosphate + ADP + H+ | cytosol | 2.7.1.178, 2.7.1.45 | S9O_RS15115 or S9O_RS06340 | -
L-ribulose-5-phosphate 3-epimerase | L-Ribulose 5-phosphate <=> L-Xylulose 5-phosphate | cytosol | 5.1.3.22, 5.-.-.- | 1157353.3.2931_38.peg | -
L-ribulose-phosphate 4-epimerase | L-Ribulose 5-phosphate <=> D-xylulose 5-phosphate(2-) | cytosol | 5.1.3.4 | S9O_RS09665 | -
Rhamnulokinase | ATP + L-xylulose <=> ADP + H+ + L-Xylulose 1-phosphate | cytosol | 2.7.1.5 | S9O_RS06380 | -
xylose isomerase | aldehydo-D-xylose <=> D-xylulose | cytosol | 5.3.1.5 | S9O_RS06835 | -

Subsystem: Pentose and glucuronate interconversions